Bdivergens1802A (maureencarey/paradigm): Lipopolysaccharide Biosynthesis / Recycling
Organism: an organism or community that the file does not name
8 reactions and 6 genes.
The model file names no subsystems; reactions are grouped by the subsystem or pathway that their identifiers have in BiGG, VMH, KEGG or MetaCyc, so a group may be only a fragment of its pathway.

reaction | equation | compartment | EC | gene rule | PMID
D-glycero-D-manno-hepose 1-phosphate adenyltransferase | ATP + D-Glycero-D-manno-heptose 1-phosphate + H+ → ADP-D-glycero-D-manno-heptose + Diphosphate | cytoplasm | 2.7.7.70 | Bdiv_014190-t42_1-p1 | -
Undecaprenyl phosphate-L-Ara4FN transferase | Undecaprenyl phosphate + Uridine 5''-diphospho-{beta}-4-deoxy-4-formamido-L-arabinose → Undecaprenyl phosphate-4-amino-4-formyl-L-arabinose + UDP | cytoplasm | - | Bdiv_016040-t42_1-p1 | -
D-glycero-D-manno-heptose 7-phosphate kinase | ATP + D-Glycero-D-manno-heptose 7-phosphate → ADP + D-Glycero-D-manno-heptose 1,7-bisphosphate + H+ | cytoplasm | - | Bdiv_014190-t42_1-p1 | -
Geobacter metallireucens modelified lipid A transport via ABC system (periplasm) | ATP [cytoplasm] + H2O [cytoplasm] + Heptosyl-glucosyl-heptosyl-heptosyl-kdo2-lipidA [cytoplasm] → ADP [cytoplasm] + H+ [cytoplasm] + Heptosyl-glucosyl-heptosyl-heptosyl-kdo2-lipidA [extracellular] + Phosphate [cytoplasm] | several | - | Bdiv_008100-t42_1-p1 | -
Geobacter metallireucens modelified lipid A transport via ABC system (periplasm) | ATP [cytoplasm] + H2O [cytoplasm] + Heptosyl-glucosyl-heptosyl-heptosyl-kdo2-lipidA (glucosediamine) [cytoplasm] → ADP [cytoplasm] + H+ [cytoplasm] + Heptosyl-glucosyl-heptosyl-heptosyl-kdo2-lipidA (glucosediamine) [extracellular] + Phosphate [cytoplasm] | several | - | Bdiv_008100-t42_1-p1 | -
Lipid (cold) A transport via ABC system (periplasm) | ATP [cytoplasm] + H2O [cytoplasm] + Cold adapted KDO(2)-lipid (A) [cytoplasm] → ADP [cytoplasm] + H+ [cytoplasm] + Cold adapted KDO(2)-lipid (A) [extracellular] + Phosphate [cytoplasm] | several | - | Bdiv_016090-t42_1-p1 or Bdiv_028230c-t42_1-p1 or Bdiv_037820-t42_1-p1 | -
Lipid A transport via ABC system (periplasm) | ATP [cytoplasm] + H2O [cytoplasm] + KDO(2)-lipid (A) [cytoplasm] → ADP [cytoplasm] + H+ [cytoplasm] + KDO(2)-lipid (A) [extracellular] + Phosphate [cytoplasm] | several | - | Bdiv_008100-t42_1-p1 or Bdiv_016090-t42_1-p1 or Bdiv_028230c-t42_1-p1 or Bdiv_037820-t42_1-p1 | -
Core oligosaccharide lipid A transport via ABC system (periplasm) | ATP [cytoplasm] + Core oligosaccharide lipid A [cytoplasm] + H2O [cytoplasm] → ADP [cytoplasm] + Core oligosaccharide lipid A [extracellular] + H+ [cytoplasm] + Phosphate [cytoplasm] | several | - | Bdiv_016090-t42_1-p1 or Bdiv_028230c-t42_1-p1 or Bdiv_037820-t42_1-p1 | -

Genes: Bdiv_014190-t42_1-p1, Bdiv_016040-t42_1-p1, Bdiv_008100-t42_1-p1, Bdiv_016090-t42_1-p1, Bdiv_028230c-t42_1-p1, Bdiv_037820-t42_1-p1